molybdenum cofactor biosynthesis in Veillonella sp. HPA0037
Subsystem of 1203593.0 (lanl/friendlyNets), a genome-scale metabolic model of Veillonella sp. HPA0037. It holds 3 reactions and 4 genes.
The model file names no subsystems; reactions are grouped by the subsystem or pathway that their identifiers have in BiGG, VMH, KEGG or MetaCyc, so a group may be only a fragment of its pathway.

- A(H2) + S-Adenosyl-L-methionine + GTP <-> 5'-Deoxyadenosine + an oxidized electron carrier + (8S)-3',8-cyclo-7,8-dihydroguanosine 5'-triphosphate + L-Methionine + H+ in the cytosol. rxn45425_c0 (EC 4.1.99.22), encoded by EPD79784.1.
- H2O + (8S)-3',8-cyclo-7,8-dihydroguanosine 5'-triphosphate <-> 8-amino-2,12,12-trihydroxy-4,4a,5a,6,9,10,11,11a,12,12a-decahydro-[1,3,2]dioxaphosphinino[4',5':5,6]pyrano[3,2-g]pteridine 2-oxide + PPi in the cytosol. rxn45996_c0 (EC 4.6.1.17), encoded by EPD79639.1.
- Molybdate + 5'-O-{[({[(5aR,8R,9aR)-2-amino-4-oxo-6-sulfanyl-7-sulfido-3,5,5a,8,9a,10-hexahydro-4H-pyrano[3,2-g]pteridin-8-yl]methoxy}phosphinato)oxy]phosphinato}adenosine + H+ -> Mo-molybdopterin + H2O + AMP in the cytosol. adenylyl-molybdopterin:molybdate molybdate transferase (AMP-forming) (EC 2.10.1.1), encoded by EPD79085.1 or EPD79591.1.

Genes: EPD79784.1, EPD79639.1, EPD79085.1, EPD79591.1